AGORA2 Escherichia coli P0299917 8: Glutathione metabolism
Organism: Escherichia coli P0299917 8
8 reactions and 13 genes.

1. (5-Glutamyl)-peptide:amino-acid 5-glutamyltransferase (5GLUP5T1), EC 2.3.2.2
   L-3-Cyanoalanine + L-glutamate + H+ <-> gamma-Glutamyl-beta-cyanoalanine + H2O  (cytosol)
   Genes: ECP02999178_RS21955

2. (5-Glutamyl)-peptide:amino-acid 5-glutamyltransferase (5GLUP5T2), EC 2.3.2.2
   L-3-Cyanoalanine + L-glutamate + 2 H+ -> gamma-Glutamyl-3-aminopropiononitrile + CO2 + H2O  (cytosol)
   Genes: ECP02999178_RS21955

3. Alanyl Aminopeptidase (Cys-Gly) (AMPTASECG), EC 3.4.11.1, 3.4.11.2, 3.4.11.23, 3.4.13.-, 3.4.13.18
   L-cysteinylglycine + H2O -> L-cysteine + Glycine  (cytosol)
   Genes: ECP02999178_RS03650 or ECP02999178_RS26600 or ECP02999178_RS16525 or ECP02999178_RS08440 or ECP02999178_RS04120 or ECP02999178_RS07680 or ECP02999178_RS17210 or (ECP02999178_RS27250 or ECP02999178_RS07680)

4. Gamma-Glutamylcysteine Synthetase (GLUCYS), EC 6.3.2.2
   ATP + L-cysteine + L-glutamate -> ADP + gamma-L-Glutamyl-L-cysteine + H+ + phosphate  (cytosol)
   Genes: ECP02999178_RS17970

5. Glutathione Synthetase (GTHS), EC 6.3.2.3
   ATP + gamma-L-Glutamyl-L-cysteine + Glycine -> ADP + Reduced glutathione + H+ + phosphate  (cytosol)
   Genes: ECP02999178_RS19490

6. Glutathione Peroxidase (GTHP), EC 1.11.1.9
   2 Reduced glutathione + Hydrogen peroxide -> Oxidized glutathione + 2 H2O  (cytosol)
   Genes: ECP02999178_RS13135

7. glutathione disulfide reductase (GTHRD), EC 1.8.1.7
   2 Reduced glutathione + NADP+ <-> Oxidized glutathione + H+ + NADPH  (cytosol)
   Genes: ECP02999178_RS22375

8. Gamma-glutamyltransferase (GGTA), EC 2.3.2.2
   L-cysteinylglycine + L-glutamate -> Reduced glutathione + H2O  (cytosol)
   Genes: ECP02999178_RS21955

Genes: ECP02999178_RS21955, ECP02999178_RS03650, ECP02999178_RS26600, ECP02999178_RS16525, ECP02999178_RS08440, ECP02999178_RS04120, ECP02999178_RS07680, ECP02999178_RS17210, ECP02999178_RS27250, ECP02999178_RS17970, ECP02999178_RS13135, ECP02999178_RS22375, ECP02999178_RS19490